Path2Models BMID000000142057: Phenylalanine metabolism
Organism: Propionibacterium acnes 6609
9 reactions and 6 genes.
The model assigns no subsystems; reactions are grouped by the KEGG pathway of their KEGG reaction, so a group may be only a fragment of its pathway. Arrows are two-way because the pipeline did not curate directions.

- H2O + dioxygen + phenylethylamine ⇌ NH4(+) + hydrogen peroxide + phenylacetaldehyde in the intracellular. Phenethylamine:oxygen oxidoreductase (deaminating) (EC 1.4.3.21, 1.4.3.22, 1.4.3.4, 1.4.3.6), encoded by TIB1ST10_01305.
- H(+) + H2O + 2-phenylacetamide ⇌ H(+) + NH4(+) + phenylacetate in the intracellular. 2-phenylacetamide amidohydrolase (EC 3.5.1.4), encoded by TIB1ST10_10440.
- H2O + NAD(+) + L-phenylalanine ⇌ H(+) + NADH(2-) + NH4(+) + keto-phenylpyruvate in the intracellular. L-phenylalanine:NAD+ oxidoreductase (deaminating) (EC 1.4.1.20, 1.4.1.9), encoded by TIB1ST10_00165 or TIB1ST10_05920.
- H(+) + NADH(2-) + dioxygen + (2E)-3-phenylprop-2-enoate ⇌ (2E)-3-(cis-5,6-dihydroxycyclohexa-1,3-dien-1-yl)prop-2-enoate + NAD(+) in the intracellular. trans-cinnamate,NADH:oxygen oxidoreductase (2,3-hydroxylating) (EC 1.14.12.19), encoded by TIB1ST10_07950.
- H(+) + NADH(2-) + 3-phenylpropionate + dioxygen ⇌ 3-(cis-5,6-dihydroxycyclohexa-1,3-dienyl)propanoate + NAD(+) in the intracellular. 3-phenylpropanoate,NADH:oxygen oxidoreductase (2,3-hydroxylating) (EC 1.14.12.19), encoded by TIB1ST10_07950.
- H2O + dioxygen + L-phenylalanine ⇌ NH4(+) + keto-phenylpyruvate + hydrogen peroxide in the intracellular. L-Phenylalanine:oxygen oxidoreductase (deaminating) (EC 1.4.3.2), encoded by TIB1ST10_00165 or TIB1ST10_05920.
- 2-oxoglutarate + L-phenylalanine ⇌ keto-phenylpyruvate + L-glutamate in the intracellular. L-Phenylalanine:2-oxoglutarate aminotransferase (EC 2.6.1.1, 2.6.1.24, 2.6.1.42, 2.6.1.5, 2.6.1.57, 2.6.1.58, 2.6.1.60, 2.6.1.7, 2.6.1.9), encoded by TIB1ST10_00165 or TIB1ST10_05920.
- pyruvate + L-phenylalanine ⇌ keto-phenylpyruvate + L-alanine zwitterion in the intracellular. L-phenylalanine:pyruvate aminotransferase (EC 2.6.1.58), encoded by TIB1ST10_00165 or TIB1ST10_05920.
- H2O + 2,3-didehydroadipoyl-CoA ⇌ 3-hydroxyadipyl-CoA in the intracellular. (3S)-3-hydroxyacyl-CoA hydro-lyase (EC 4.2.1.17), encoded by TIB1ST10_09690.

Genes: TIB1ST10_01305, TIB1ST10_00165, TIB1ST10_05920, TIB1ST10_10440, TIB1ST10_07950, TIB1ST10_09690